# Cardiolipin Biosynthesis CL(15:0/a-15:0/19:0/i-21:0) (PW224096)

Organism: Homo sapiens
Category: Metabolic

## Description
Cardiolipin (CL) is an important component of the inner mitochondrial membrane where it constitutes about 20% of the total lipid composition. It is essential for the optimal function of numerous enzymes that are involved in mitochondrial energy metabolism (Wikipedia). Cardiolipin biosynthesis occurs mainly in the mitochondria, but there also exists an alternative synthesis route for CDP-diacylglycerol that takes place in the endoplasmic reticulum. This second route may supplement this pathway. All membrane-localized enzymes are coloured dark green in the image. First, dihydroxyacetone phosphate (or glycerone phosphate) from glycolysis is used by the cytosolic enzyme glycerol-3-phosphate dehydrogenase [NAD(+)] to synthesize sn-glycerol 3-phosphate. Second, the mitochondrial outer membrane enzyme glycerol-3-phosphate acyltransferase esterifies an acyl-group to the sn-1 position of sn-glycerol 3-phosphate to form 1-acyl-sn-glycerol 3-phosphate (lysophosphatidic acid or LPA). Third, the enzyme 1-acyl-sn-glycerol-3-phosphate acyltransferase converts LPA into phosphatidic acid (PA or 1,2-diacyl-sn-glycerol 3-phosphate) by esterifying an acyl-group to the sn-2 position of the glycerol backbone. PA is then transferred to the inner mitochondrial membrane to continue cardiolipin synthesis. Fourth, magnesium-dependent phosphatidate cytidylyltransferase catalyzes the conversion of PA into CDP-diacylglycerol. Fifth, CDP-diacylglycerol--glycerol-3-phosphate 3-phosphatidyltransferase synthesizes phosphatidylglycerophosphate (PGP). Sixth, phosphatidylglycerophosphatase and protein-tyrosine phosphatase dephosphorylates PGP to form phosphatidylglycerol (PG). Last, cardiolipin synthase catalyzes the synthesis of cardiolipin by transferring a phosphatidyl group from a second CDP-diacylglycerol to PG. It requires a divalent metal cation cofactor.

## Reactions among these elements
1. Dihydroxyacetone phosphate + NADH => Glycerol 3-phosphate + NAD; catalyst: Glycerol-3-phosphate dehydrogenase [NAD(+)], cytoplasmic (GPD1)
2. CDP-DG(15:0/15:0) + Glycerol 3-phosphate => PGP(15:0/15:0) + Cytidine monophosphate; catalyst: CDP-diacylglycerol--glycerol-3-phosphate 3-phosphatidyltransferase, mitochondrial

## Proteins
Glycerol-3-phosphate dehydrogenase [NAD(+)], cytoplasmic (GPD1, P21695); 1-Acyl-sn-glycerol-3-phosphate acyltransferase epsilon (AGPAT5, Q9NUQ2); Phosphatidate cytidylyltransferase 2 (CDS2, O95674); CDP-diacylglycerol--glycerol-3-phosphate 3-phosphatidyltransferase, mitochondrial (PGS1, Q32NB8); Phosphatidylglycerophosphatase and protein-tyrosine phosphatase 1 (PTPMT1, Q8WUK0); Cardiolipin synthase (CRLS1, Q9UJA2); Glycerol-3-phosphate acyltransferase

## Genes in the diagram
GPAM

## Metabolites
CDP-DG(15:0/15:0); Coenzyme A; Cytidine monophosphate; Cytidine triphosphate; Dihydroxyacetone phosphate; Glycerol 3-phosphate; Hydrogen Ion; LysoPA(15:0/0:0); NAD; NADH; Oleoyl-CoA; PA(15:0/15:0); PG(16:0/16:0); PGP(15:0/15:0); Phosphate; Pyrophosphate; Tetradecanoyl-CoA ; Water

## References
PMID 16678169, PMID 21173190, PMID 22409430, PMID 16460752